Cardiolipin Biosynthesis CL(i-12:0/i-15:0/18:2(9Z,11Z)/i-15:0) (SMP0052041, PW052949)

Organism: Homo sapiens
Category: Disease

Reactions and transport:
1. NADH + Dihydroxyacetone phosphate + Hydrogen Ion => NAD + Glycerol 3-phosphate; catalyst: Glycerol-3-phosphate dehydrogenase [NAD(+)], cytoplasmic (GPD1)
2. Isododecanoyl-CoA + Glycerol 3-phosphate => Coenzyme A + LPA(i-12:0/0:0); catalyst: Glycerol-3-phosphate acyltransferase 1, mitochondrial (GPAM)
3. LPA(i-12:0/0:0) + Isopentadecanoyl-CoA => Coenzyme A + PA(i-12:0/i-15:0); catalyst: 1-acyl-sn-glycerol-3-phosphate acyltransferase epsilon (AGPAT5)
4. Cytidine triphosphate + PA(i-12:0/i-15:0) => Pyrophosphate + CDP-DG(i-12:0/i-15:0); catalyst: Phosphatidate cytidylyltransferase 2 (CDS2); EC 2.7.7.41
5. Glycerol 3-phosphate + CDP-DG(i-12:0/i-15:0) => PGP(i-12:0/i-15:0) + Cytidine monophosphate; catalyst: CDP-diacylglycerol--glycerol-3-phosphate 3-phosphatidyltransferase, mitochondrial (PGS1); EC 2.7.8.5
6. PGP(i-12:0/i-15:0) + Water => PG(i-12:0/i-15:0) + Phosphate; catalyst: Phosphatidylglycerophosphatase and protein-tyrosine phosphatase 1 (PTPMT1)
7. PG(i-12:0/i-15:0) + CDP-DG(18:2(9Z,11Z)/i-15:0) => Cytidine monophosphate + CL(i-12:0/i-15:0/18:2(9Z,11Z)/i-15:0); catalyst: Cardiolipin synthase (CRLS1)

Linked pathways:
Glycolysis via Dihydroxyacetone phosphate

Proteins:
Phosphatidate cytidylyltransferase 2 (CDS2, O95674); Cardiolipin synthase (CRLS1, Q9UJA2); CDP-diacylglycerol--glycerol-3-phosphate 3-phosphatidyltransferase, mitochondrial (PGS1, Q32NB8); Glycerol-3-phosphate acyltransferase 1, mitochondrial (GPAM, Q9HCL2); Glycerol-3-phosphate dehydrogenase [NAD(+)], cytoplasmic (GPD1, P21695); Phosphatidylglycerophosphatase and protein-tyrosine phosphatase 1 (PTPMT1, Q8WUK0); 1-acyl-sn-glycerol-3-phosphate acyltransferase epsilon (AGPAT5, Q9NUQ2)

Metabolites:
CDP-DG(18:2(9Z,11Z)/i-15:0); CDP-DG(i-12:0/i-15:0); CL(i-12:0/i-15:0/18:2(9Z,11Z)/i-15:0); Coenzyme A; Cytidine monophosphate; Cytidine triphosphate; Dihydroxyacetone phosphate; Glycerol 3-phosphate; Hydrogen Ion; Isododecanoyl-CoA; Isopentadecanoyl-CoA; LPA(i-12:0/0:0); NAD; NADH; PA(i-12:0/i-15:0); PG(i-12:0/i-15:0); PGP(i-12:0/i-15:0); Phosphate; Pyrophosphate; Water

Summary:
Cardiolipin (CL) is an important component of the inner mitochondrial membrane where it constitutes about 20% of the total lipid composition. It is essential for the optimal function of numerous enzymes that are involved in mitochondrial energy metabolism. (Wikipedia) Cardiolipin biosynthesis occurs mainly in the mitochondria, but there also exists an alternative synthesis route for CDP-diacylglycerol that takes place in the endoplasmic reticulum. This second route may supplement this pathway. All membrane-localized enzymes are coloured dark green in the image. First, dihydroxyacetone phosphate (or glycerone phosphate) from glycolysis is used by the cytosolic enzyme glycerol-3-phosphate dehydrogenase [NAD(+)] to synthesize sn-glycerol 3-phosphate. Second, the mitochondrial outer membrane enzyme glycerol-3-phosphate acyltransferase esterifies an acyl-group to the sn-1 position of sn-glycerol 3-phosphate to form 1-acyl-sn-glycerol 3-phosphate (lysophosphatidic acid or LPA). Third, the enzyme 1-acyl-sn-glycerol-3-phosphate acyltransferase converts LPA into phosphatidic acid (PA or 1,2-diacyl-sn-glycerol 3-phosphate) by esterifying an acyl-group to the sn-2 position of the glycerol backbone. PA is then transferred to the inner mitochondrial membrane to continue cardiolipin synthesis. Fourth, magnesium-dependent phosphatidate cytidylyltransferase catalyzes the conversion of PA into CDP-diacylglycerol. Fifth, CDP-diacylglycerol--glycerol-3-phosphate 3-phosphatidyltransferase synthesizes phosphatidylglycerophosphate (PGP). Sixth, phosphatidylglycerophosphatase and protein-tyrosine phosphatase dephosphorylates PGP to form phosphatidylglycerol (PG). Last, cardiolipin synthase catalyzes the synthesis of cardiolipin by transferring a phosphatidyl group from a second CDP-diacylglycerol to PG. It requires a divalent metal cation cofactor. Newly synthesized cardiolipins undergo remodeling, a process carried out by the enzyme tafazzin. A mutated tafazzin gene disrupts this post-synthetic remodeling and causes Barth syndrome (BTHS), an X-linked human disease (PMID: 16973164). BTHS patients seem to lack acyl specificity and consequently, many potential cardiolipin species can exist (PMID: 16226238).

References:
PMID 16678169, PMID 21173190, PMID 22409430, PMID 18238778, PMID 16460752, PMID 24549054, PMID 7772607, PMID 14702039, PMID 17974005